Pantothenate and CoA biosynthesis in Lactiplantibacillus plantarum
Subsystem of Lactobacillus plantarum strain DSM 13273 (Tjmoutinho/Lactobacillus), a genome-scale metabolic model of Lactiplantibacillus plantarum. It holds 11 reactions and 7 genes.
The model file names no subsystems; reactions are grouped by the subsystem or pathway that their identifiers have in BiGG, VMH, KEGG or MetaCyc, so a group may be only a fragment of its pathway.

- ATP + PAN <-> ADP + H+ + 4-phosphopantothenate in the cytosol. ATP:pantothenate 4'-phosphotransferase (EC 2.7.1.33), encoded by 1590_._166_._peg_._943 or 1590_._166_._peg_._943.
- CTP + L-Cysteine + 4-phosphopantothenate -> PPi + CMP + 2 H+ + (R)-4'-Phosphopantothenoyl-L-cysteine in the cytosol. (R)-4'-Phosphopantothenate:L-cysteine ligase (EC 6.3.2.5), encoded by 1590_._166_._peg_._3037.
- ATP + N-Pantothenoylcysteine <-> ADP + H+ + (R)-4'-Phosphopantothenoyl-L-cysteine in the cytosol. ATP:pantothenate 4'-phosphotransferase (EC 2.7.1.33), encoded by 1590_._166_._peg_._943.
- H+ + (R)-4'-Phosphopantothenoyl-L-cysteine -> CO2 + Phosphopantetheine in the cytosol. N-[(R)-4'-Phosphopantothenoyl]-L-cysteine carboxy-lyase (EC 4.1.1.36), encoded by 1590_._166_._peg_._3037 and 1590_._166_._peg_._3037.
- ATP + Phosphopantetheine <-> PPi + Dephospho-CoA in the cytosol. ATP:pantetheine-4'-phosphate adenylyltransferase (EC 2.7.7.3), encoded by 1590_._166_._peg_._3334.
- ATP + Dephospho-CoA -> ADP + CoA + H+ in the cytosol. ATP:dephospho-CoA 3'-phosphotransferase (EC 2.7.1.24), encoded by 1590_._166_._peg_._410.
- ATP + Pantetheine <-> ADP + H+ + Phosphopantetheine in the cytosol. ATP:pantothenate 4'-phosphotransferase (EC 2.7.1.33, 2.7.1.34), encoded by 1590_._166_._peg_._943.
- ATP + L-Cysteine + 4-phosphopantothenate -> PPi + AMP + 2 H+ + (R)-4'-Phosphopantothenoyl-L-cysteine in the cytosol. (R)-4'-Phosphopantothenate:L-cysteine ligase (EC 6.3.2.5, 6.3.2.51), encoded by 1590_._166_._peg_._3037.
- NADP + Pantoate <-> NADPH + H+ + 2-Dehydropantoate in the cytosol. (R)-Pantoate:NADP+ 2-oxidoreductase (EC 1.1.1.169), encoded by (1590_._166_._peg_._2442 or 1590_._166_._peg_._321) or (1590_._166_._peg_._2442 or 1590_._166_._peg_._321).
- H2O + 3-Methyl-2-oxobutanoate + 5-10-Methylenetetrahydrofolate <-> Tetrahydrofolate + 2-Dehydropantoate in the cytosol. 5,10-Methylenetetrahydrofolate:3-methyl-2-oxobutanoate hydroxymethyltransferase (EC 2.1.2.11), encoded by 1590_._166_._peg_._2504.
- CoA + apo-ACP -> Adenosine 3-5-bisphosphate + ACP in the cytosol. CoA:apo-[acyl-carrier-protein] pantetheinephosphotransferase (EC 2.7.8.-, 2.7.8.7), no gene assigned.

Genes: 1590_._166_._peg_._3037, 1590_._166_._peg_._410, 1590_._166_._peg_._3334, 1590_._166_._peg_._943, 1590_._166_._peg_._2442, 1590_._166_._peg_._321, 1590_._166_._peg_._2504